Path2Models BMID000000142793: Citrate cycle (TCA cycle)
Organism: Propionibacterium acnes C1
23 reactions and 28 genes.
The model assigns no subsystems; reactions are grouped by the KEGG pathway of their KEGG reaction, so a group may be only a fragment of its pathway. Arrows are two-way because the pipeline did not curate directions.

1. oxalosuccinate carboxy-lyase (2-oxoglutarate-forming), EC 1.1.1.41, 1.1.1.42, 4.1.1.-
   H(+) + oxalatosuccinate(3-) <=> CO(2) + 2-oxoglutarate  (intracellular)
   Genes: PAC1_08940
   KEGG R00268

2. 2-oxoglutarate:ferredoxin oxidoreductase (decarboxylating), EC 1.2.7.3
   2 H(+) + CO(2) + 2 reduced ferredoxin + succinyl-CoA(5-) <=> CoA + 2 oxidized ferredoxin + 2-oxoglutarate  (intracellular)
   Genes: PAC1_09725 or PAC1_09730 or PAC1_03600 or PAC1_06405 or PAC1_06580 or PAC1_08855
   KEGG R01197

3. R00621, EC 1.2.4.2
   2 H(+) + 2-oxoglutarate + Thiamine diphosphate <=> CO(2) + 3-Carboxy-1-hydroxypropyl-ThPP  (intracellular)
   Genes: PAC1_06580 or PAC1_03600 or PAC1_06405 or PAC1_08855 or PAC1_09725 or PAC1_09730
   KEGG R00621

4. R03316, EC 1.2.4.2
   [Dihydrolipoyllysine-residue succinyltransferase] S-succinyldihydrolipoyllysine + Thiamine diphosphate <=> 3-Carboxy-1-hydroxypropyl-ThPP + Enzyme N6-(lipoyl)lysine  (intracellular)
   Genes: PAC1_06580 or PAC1_03600 or PAC1_06405 or PAC1_08855 or PAC1_09725 or PAC1_09730
   KEGG R03316

5. R03270, EC 1.2.4.1
   H(+) + [Dihydrolipoyllysine-residue acetyltransferase] S-acetyldihydrolipoyllysine + Thiamine diphosphate <=> 2-Hydroxyethyl-ThPP + Enzyme N6-(lipoyl)lysine  (intracellular)
   Genes: PAC1_05210 or PAC1_10595 or PAC1_10600 or PAC1_06405 or PAC1_08855 or PAC1_10590
   KEGG R03270

6. pyruvate:thiamin diphosphate acetaldehydetransferase (decarboxylating), EC 1.2.4.1, 2.2.1.6, 4.1.1.1
   H(+) + H(+) + pyruvate + Thiamine diphosphate <=> CO(2) + 2-Hydroxyethyl-ThPP  (intracellular)
   Genes: PAC1_05210 or PAC1_10595 or PAC1_10600 or PAC1_07215 or PAC1_06405 or PAC1_08855 or PAC1_10590
   KEGG R00014

7. pyruvate:ferredoxin 2-oxidoreductase (CoA-acetylating), EC 1.2.7.-, 1.2.7.1
   H(+) + CO(2) + reduced ferredoxin + acetyl-CoA(4-) <=> CoA + oxidized ferredoxin + pyruvate  (intracellular)
   Genes: PAC1_05210 or PAC1_06405 or PAC1_08855 or PAC1_10590 or PAC1_10595 or PAC1_10600 or PAC1_00860
   KEGG R01196

8. Pyruvate:carbon-dioxide ligase (ADP-forming), EC 6.4.1.1
   pyruvate + ATP + bicarbonate <=> H(+) + oxaloacetate + ADP + phosphate  (intracellular)
   Genes: PAC1_10250
   KEGG R00344

9. acetyl-CoA:oxaloacetate C-acetyltransferase (thioester-hydrolysing), EC 2.3.3.1, 2.3.3.3, 4.1.3.7
   H2O + acetyl-CoA(4-) + oxaloacetate <=> H(+) + CoA + citrate  (intracellular)
   Genes: PAC1_07460 or PAC1_11590 or PAC1_09810
   KEGG R00351

10. citrate hydro-lyase (cis-aconitate-forming), EC 4.2.1.3, 4.2.1.4
   H2O + cis-aconitate(3-) <=> citrate  (intracellular)
   Genes: PAC1_05565
   KEGG R01325

11. acetyl-CoA:oxaloacetate C-acetyltransferase [(pro-S)-carboxymethyl-forming, ADP-phosphorylating], EC 2.3.3.8, 4.1.3.6
   CoA + citrate + ATP <=> acetyl-CoA(4-) + oxaloacetate + ADP + phosphate  (intracellular)
   Genes: PAC1_07460 or PAC1_11590 or PAC1_09810
   KEGG R00352

12. acetyl-CoA:enzyme N6-(dihydrolipoyl)lysine S-acetyltransferase, EC 2.3.1.12
   dihydrolipoylprotein + acetyl-CoA(4-) <=> CoA + [Dihydrolipoyllysine-residue acetyltransferase] S-acetyldihydrolipoyllysine  (intracellular)
   Genes: PAC1_10590 or PAC1_05210 or PAC1_06405 or PAC1_08855 or PAC1_10595 or PAC1_10600
   KEGG R02569

13. (S)-malate:NAD+ oxidoreductase, EC 1.1.1.299, 1.1.1.37, 1.1.1.38
   H(+) + NADH(2-) + oxaloacetate <=> NAD(+) + (S)-malate  (intracellular)
   Genes: PAC1_08950
   KEGG R00342

14. (S)-malate hydro-lyase (fumarate-forming), EC 4.2.1.2
   H2O + fumarate(2-) <=> (S)-malate  (intracellular)
   Genes: PAC1_11685
   KEGG R01082

15. enzyme N6-(dihydrolipoyl)lysine:NAD+ oxidoreductase, EC 1.8.1.4
   H(+) + NADH(2-) + Enzyme N6-(lipoyl)lysine <=> dihydrolipoylprotein + NAD(+)  (intracellular)
   Genes: PAC1_06405 or PAC1_08855 or PAC1_03600 or PAC1_06580 or PAC1_09725 or PAC1_09730 or PAC1_05210 or PAC1_10590 or PAC1_10595 or PAC1_10600
   KEGG R07618

16. succinyl-CoA:enzyme N6-(dihydrolipoyl)lysine S-succinyltransferase, EC 2.3.1.61
   dihydrolipoylprotein + succinyl-CoA(5-) <=> CoA + [Dihydrolipoyllysine-residue succinyltransferase] S-succinyldihydrolipoyllysine  (intracellular)
   Genes: PAC1_03600 or PAC1_06405 or PAC1_06580 or PAC1_08855 or PAC1_09725 or PAC1_09730
   KEGG R02570

17. Isocitrate:NAD+ oxidoreductase (decarboxylating), EC 1.1.1.286, 1.1.1.41
   NAD(+) + isocitrate(3-) <=> NADH(2-) + CO(2) + 2-oxoglutarate  (intracellular)
   Genes: PAC1_08940
   KEGG R00709

18. Isocitrate:NADP+ oxidoreductase, EC 1.1.1.42
   H(+) + oxalatosuccinate(3-) + NADPH <=> NADP(+) + isocitrate(3-)  (intracellular)
   Genes: PAC1_08940
   KEGG R01899

19. isocitrate hydro-lyase (cis-aconitate-forming), EC 4.2.1.3
   H2O + cis-aconitate(3-) <=> isocitrate(3-)  (intracellular)
   Genes: PAC1_05565
   KEGG R01900

20. Succinate:CoA ligase (ADP-forming), EC 6.2.1.4, 6.2.1.5
   ADP + phosphate + succinyl-CoA(5-) <=> CoA + succinate(2-) + ATP  (intracellular)
   Genes: PAC1_09020 or PAC1_09025
   KEGG R00405

21. Succinate:CoA ligase (GDP-forming), EC 6.2.1.4
   H(+) + CoA + succinate(2-) + GTP <=> GDP(2-) + phosphate + succinyl-CoA(5-)  (intracellular)
   Genes: PAC1_09020 or PAC1_09025
   KEGG R00432

22. Succinate:CoA ligase (IDP-forming), EC 6.2.1.4
   H(+) + phosphate + IDP + succinyl-CoA(5-) <=> CoA + succinate(2-) + ITP(3-)  (intracellular)
   Genes: PAC1_09020 or PAC1_09025
   KEGG R00727

23. Succinate:ubiquinone oxidoreductase, EC 1.3.5.1
   succinate(2-) + Ubiquinone <=> Ubiquinol + fumarate(2-)  (intracellular)
   Genes: PAC1_05010 or PAC1_05015 or PAC1_05020 or PAC1_07530 or PAC1_07535 or PAC1_07540
   KEGG R02164